A KEGG organism pathway
Organism: Streptomyces sp. CMC78 (Prokaryotes > Bacteria > Actinomycetota > Streptomyces)
Projected from a reference pathway through KEGG orthologs, so not all of it need apply to this organism.
Only part of this genome's gene assignments is listed here.

Reactions:
  Acetyl-[acyl-carrier protein] + Malonyl-[acyl-carrier protein] => Acetoacetyl-[acp]. Acetyl-[acyl-carrier protein] + Malonyl-[acyl-carrier protein] <=> Acetoacetyl-[acp] + CO2 + Acyl-carrier protein (R04355, EC 2.3.1.179). Catalysed by 3-oxoacyl-[acyl-carrier-protein] synthase II: fabF (SCMC78_09960), SCMC78_53230.
  Butyryl-[acp] + Malonyl-[acyl-carrier protein] => 3-Oxohexanoyl-[acp]. Butyryl-[acp] + Malonyl-[acyl-carrier protein] <=> 3-Oxohexanoyl-[acp] + CO2 + Acyl-carrier protein (R04952, EC 2.3.1.179). Catalysed by 3-oxoacyl-[acyl-carrier-protein] synthase II: fabF, SCMC78_53230.
  Hexanoyl-[acp] + Malonyl-[acyl-carrier protein] => 3-Oxooctanoyl-[acp]. Hexanoyl-[acp] + Malonyl-[acyl-carrier protein] <=> 3-Oxooctanoyl-[acp] + CO2 + Acyl-carrier protein (R04957, EC 2.3.1.179). Catalysed by 3-oxoacyl-[acyl-carrier-protein] synthase II: fabF, SCMC78_53230.
  Octanoyl-[acp] + Malonyl-[acyl-carrier protein] => 3-Oxodecanoyl-[acp]. Octanoyl-[acp] + Malonyl-[acyl-carrier protein] <=> 3-Oxodecanoyl-[acp] + CO2 + Acyl-carrier protein (R04960, EC 2.3.1.179). Catalysed by 3-oxoacyl-[acyl-carrier-protein] synthase II: fabF, SCMC78_53230.
  Decanoyl-[acp] + Malonyl-[acyl-carrier protein] => 3-Oxododecanoyl-[acp]. Decanoyl-[acp] + Malonyl-[acyl-carrier protein] <=> 3-Oxododecanoyl-[acp] + CO2 + Acyl-carrier protein (R04963, EC 2.3.1.179). Catalysed by 3-oxoacyl-[acyl-carrier-protein] synthase II: fabF, SCMC78_53230.
  Dodecanoyl-[acyl-carrier protein] + Malonyl-[acyl-carrier protein] => 3-Oxotetradecanoyl-[acp]. Dodecanoyl-[acyl-carrier protein] + Malonyl-[acyl-carrier protein] <=> 3-Oxotetradecanoyl-[acp] + CO2 + Acyl-carrier protein (R04726, EC 2.3.1.179). Catalysed by 3-oxoacyl-[acyl-carrier-protein] synthase II: fabF, SCMC78_53230.
  Tetradecanoyl-[acp] + Malonyl-[acyl-carrier protein] => 3-Oxohexadecanoyl-[acp]. Tetradecanoyl-[acp] + Malonyl-[acyl-carrier protein] <=> 3-Oxohexadecanoyl-[acp] + CO2 + Acyl-carrier protein (R04968, EC 2.3.1.179). Catalysed by 3-oxoacyl-[acyl-carrier-protein] synthase II: fabF, SCMC78_53230.
  Hexadecanoic acid => Palmitoyl-CoA. ATP + Hexadecanoic acid + CoA <=> AMP + Palmitoyl-CoA + Diphosphate (R01280, EC 6.2.1.3). Catalysed by long-chain-fatty-acid---CoA ligase: SCMC78_08430, SCMC78_51730, SCMC78_51780, SCMC78_56280, SCMC78_61010.
  Acyl-[acyl-carrier protein] + Malonyl-[acyl-carrier protein] => 3-Oxoacyl-[acyl-carrier protein]. Acyl-[acyl-carrier protein] + Malonyl-[acyl-carrier protein] <=> 3-Oxoacyl-[acyl-carrier protein] + CO2 + Acyl-carrier protein (R02768, EC 2.3.1.179). Catalysed by 3-oxoacyl-[acyl-carrier-protein] synthase II: fabF, SCMC78_53230.
  Hexadecanoyl-[acp] + Malonyl-[acyl-carrier protein] => 3-Oxostearoyl-[acp]. Hexadecanoyl-[acp] + Malonyl-[acyl-carrier protein] <=> 3-Oxostearoyl-[acp] + Acyl-carrier protein + CO2 (R07762, EC 2.3.1.179). Catalysed by 3-oxoacyl-[acyl-carrier-protein] synthase II: fabF, SCMC78_53230.
  Long-chain fatty acid => Long-chain acyl-CoA. ATP + Long-chain fatty acid + CoA <=> AMP + Diphosphate + Long-chain acyl-CoA (R00390, EC 6.2.1.3). Catalysed by long-chain-fatty-acid---CoA ligase: SCMC78_08430, SCMC78_51730, SCMC78_51780, SCMC78_56280, SCMC78_61010.

Name of this pathway: Fatty acid biosynthesis - Streptomyces sp. CMC78
KEGG pathway stcm00061
Class: Metabolism > Lipid metabolism

Modules complete in this genome:
  beta-Oxidation, acyl-CoA synthesis (M00086)
